Arginine and proline metabolism in Staphylococcus capitis CR0101
Subsystem of AGORA 1.03 Staphylococcus capitis CR0101, a genome-scale metabolic model of Staphylococcus capitis CR0101. It holds 29 reactions and 29 genes.

reaction | equation | compartment | EC | gene rule | PMID
1P4H2CBXLAH: 1-Pyrroline-4-hydroxy-2-carboxylate aminohydrolase (decyclizing) | 1-Pyrroline-4-hydroxy-2-carboxylate + H2O + H+ <=> 2,5-Dioxopentanoate + Ammonium | cytosol | - | g.209242.CDS.968 | -
ALPHNH: allophanate hydrolase | Allophanate + H2O + 3 H+ => 2 CO2 + 2 Ammonium | cytosol | 3.5.1.54 | (g.209242.CDS.261 or g.209242.CDS.1285) and (g.209242.CDS.1410 or g.209242.CDS.942) | -
AMID: amidase | 4-Guanidinobutanamide + H2O => 4-Guanidinobutanoate + Ammonium | cytosol | 3.5.1.4 | g.209242.CDS.1225 or g.209242.CDS.882 | -
AMID2: amidase | H2O + 2-Phenylacetamide => Ammonium + phenylacetate | cytosol | 3.5.1.11, 3.5.1.4 | g.209242.CDS.882 or g.209242.CDS.1225 | -
AMID4: amidase | Acetamide + H2O => acetate + Ammonium | cytosol | 3.5.1.4 | g.209242.CDS.1225 or g.209242.CDS.882 | -
AMID5: amidase | Acrylamide + H2O => acrylate + Ammonium | cytosol | 3.5.1.4 | g.209242.CDS.1225 or g.209242.CDS.882 | -
ARGDA: Arginine deiminase | L-argininium(1+) + H2O => L-citrulline + Ammonium | cytosol | - | g.209242.CDS.1510 or g.209242.CDS.1510 | -
NWHARGOX: N-(omega)-Hydroxyarginine,NADPH:oxygen oxidoreductase (nitric-oxide-forming) | NADPH + 2 N-(omega)-Hydroxyarginine + 2 O2 <=> 2 L-citrulline + 2 H2O + H+ + NADP+ + 2 Nitric oxide | cytosol | - | g.209242.CDS.763 | -
ARGDC: arginine decarboxylase | L-argininium(1+) + H+ => agmatinium(2+) + CO2 | cytosol | 4.1.1.19 | g.209242.CDS.1657 | -
CBMK: Carbamate kinase | ATP + CO2 + Ammonium => ADP + Carbamoyl phosphate + 2 H+ | cytosol | - | g.209242.CDS.1804 or g.209242.CDS.1553 | -
ACOCT: N-acetylornithine carbamoyltransferase | N(2)-acetyl-L-ornithine + Carbamoyl phosphate => N-Acetyl-L-citrulline + phosphate | cytosol | - | g.209242.CDS.45 | -
SUCORNTC: N-succinyl-L-ornithine transcarbamylase | Carbamoyl phosphate + N2-Succinyl-L-ornithine => phosphate + N-succinyl-L-citrulline | cytosol | - | - | -
SUCCITRDSs: N-succinyl-L-citrulline desuccinylase (spontaneous) | H2O + N-succinyl-L-citrulline => L-citrulline + H+ + Succinate | cytosol | - | - | -
HYPSUCORNS: putative succinylornthine synthesis (hypothetical reaction) | Ornithine + Succinate => H2O + N2-Succinyl-L-ornithine | cytosol | - | - | -
EHGLAT: L-Erythro-4-Hydroxyglutamate:2-Oxoglutarate Aminotransferase | 2-Oxoglutarate + erythro-4-hydroxy-L-glutamate(1-) => 4-hydroxy-2-oxoglutarate(2-) + L-glutamate(1-) | cytosol | 2.6.1.23 | g.209242.CDS.683 | -
GGGABADr: gamma-glutamyl-gamma aminobutyric acid dehydrogenase | gamma-glutamyl-gamma-butyraldehyde + H2O + NADP+ <=> gamma-glutamyl-gamma aminobutyric acid + 2 H+ + NADPH | cytosol | 1.2.1.- | g.209242.CDS.756 | -
GGGABARr: Gamma-glutamyl-gamma aminobutyric acid dehydrogenase, NAD | gamma-glutamyl-gamma-butyraldehyde + H2O + NAD+ <=> gamma-glutamyl-gamma aminobutyric acid + 2 H+ + NADH | cytosol | - | g.209242.CDS.756 | -
MTAN: methylthioadenosine nucleosidase | 5-Methylthioadenosine + H2O => 5-Methylthio-D-ribose + Adenine | cytosol | 3.2.2.16, 3.2.2.9 | g.209242.CDS.407 and g.209242.CDS.407 | -
NOS1: Nitric Oxide Synthase (Intermediate Forming) | L-argininium(1+) + H+ + NADPH + O2 => H2O + NADP+ + N-(omega)-Hydroxyarginine | cytosol | 1.14.13.39 | g.209242.CDS.763 | -
ORNCD: ornithine cyclodeaminase | Ornithine => Ammonium + L-proline | cytosol | 4.3.1.12 | g.209242.CDS.1380 | -
P5CRyr: L-ProlineNADP+ 5-oxidoreductase | NADP+ + L-proline <=> 1-Pyrroline-5-carboxylate + 2 H+ + NADPH | cytosol | - | g.209242.CDS.748 | -
PRO1x: L-ProlineNAD+ 5-Oxidoreductase | NAD+ + L-proline => 1-Pyrroline-5-carboxylate + 2 H+ + NADH | cytosol | 1.5.1.2, 1.5.99.8 | g.209242.CDS.748 | -
PROD2: Proline Dehydrogenase | FAD + L-proline => 1-Pyrroline-5-carboxylate + FADH2 + H+ | cytosol | 1.5.-.-, 1.5.99.8 | g.209242.CDS.778 | -
ORNTA: ornithine transaminase | 2-Oxoglutarate + Ornithine => L-Glutamate 5-semialdehyde + L-glutamate(1-) | cytosol | 2.6.1.13 | g.209242.CDS.1157 | -
PROD3: Proline dehydrogenase (trans-4-Hydroxy-L-proline) | trans-4-hydroxy-L-proline + FAD <=> L-1-Pyrroline-3-hydroxy-5-carboxylate + FADH2 + H+ | cytosol | - | g.209242.CDS.778 or g.209242.CDS.2216 | -
SADH: Succinylarginine dihydrolase | 2 H2O + 2 H+ + N2-Succinyl-L-arginine => CO2 + 2 Ammonium + N2-Succinyl-L-ornithine | cytosol | 3.5.3.23 | g.209242.CDS.1510 | -
SPMDAT1: Spermidine acetyltransferase | Acetyl-CoA + Spermidine => N(1)-acetylspermidinium(2+) + CoA + H+ | cytosol | 2.3.1.57 | g.209242.CDS.1287 | -
SPMDAT2: Spermidine acetyltransferase (N8) | Acetyl-CoA + Spermidine => CoA + H+ + N(8)-acetylspermidinium(2+) | cytosol | 2.3.1.57, 2.6.1.29 | g.209242.CDS.1287 | -
UREA: urease | H2O + 2 H+ + Urea => CO2 + 2 Ammonium | cytosol | 3.5.1.5 | (g.209242.CDS.2111 and g.209242.CDS.2247 and g.209242.CDS.2170) or (g.209242.CDS.2285 and g.209242.CDS.2281 and g.209242.CDS.2039 and g.209242.CDS.2363) | -